importModel (LabFisUFV/lista-GEM): Pantothenate and CoA biosynthesis
Organism: Yarrowia lipolytica CLIB122
25 reactions and 17 genes.

1. 2-aceto-2-hydroxybutanoate synthase, EC 2.2.1.6
   2-oxobutanoate + H+ + pyruvate -> (S)-2-acetyl-2-hydroxybutanoate + CO2  (mitochondrion)
   Genes: YALI0C00253g or (YALI0C09636g and YALI0C00253g)
   Note: Reaction included due to orthology and bidirectional BLAST with S. cerevisiae gene, added by getModelFromHomology, manual curated grRules

2. ketol-acid reductoisomerase (2-aceto-2-hydroxybutanoate), EC 1.1.1.86
   (S)-2-acetyl-2-hydroxybutanoate + H+ + NADPH -> (2R,3R)-2,3-dihydroxy-3-methylpentanoate + NADP(+)  (mitochondrion)
   Genes: YALI0D03135g
   Note: Reaction included due to orthology and bidirectional BLAST with S. cerevisiae gene, added by getModelFromHomology

3. dihydroxy-acid dehydratase (2,3-dihydroxy-3-methylpentanoate), EC 4.2.1.9
   (2R,3R)-2,3-dihydroxy-3-methylpentanoate -> (S)-3-methyl-2-oxopentanoate + H2O  (mitochondrion)
   Genes: YALI0C23408g
   Note: Reaction included due to orthology and bidirectional BLAST with S. cerevisiae gene, added by getModelFromHomology

4. isoleucine transaminase, EC 2.6.1.42
   2-oxoglutarate + L-isoleucine <-> (S)-3-methyl-2-oxopentanoate + L-glutamate  (mitochondrion)
   Genes: YALI0D01265g
   Note: Reaction included due to orthology and bidirectional BLAST with S. cerevisiae gene, added by getModelFromHomology

5. leucine transaminase, EC 2.6.1.42
   2-oxoglutarate + L-leucine <-> 4-methyl-2-oxopentanoate + L-glutamate  (mitochondrion)
   Genes: YALI0D01265g
   Note: Reaction included due to orthology and bidirectional BLAST with S. cerevisiae gene, added by getModelFromHomology

6. valine transaminase, mitochondiral, EC 2.6.1.42
   2-oxoglutarate + L-valine <-> 3-methyl-2-oxobutanoate + L-glutamate  (mitochondrion)
   Genes: YALI0D01265g
   Note: Reaction included due to orthology and bidirectional BLAST with S. cerevisiae gene, added by getModelFromHomology

7. 3-methyl-2-oxobutanoate hydroxymethyltransferase, EC 2.1.2.11
   3-methyl-2-oxobutanoate + 5,10-methylenetetrahydrofolate + H2O -> 2-dehydropantoate + THF  (mitochondrion)
   Genes: YALI0B18898g
   Note: Reaction included due to orthology and bidirectional BLAST with S. cerevisiae gene, added by getModelFromHomology

8. 2-dehydropantoate 2-reductase, EC 1.1.1.169
   H+ + NADPH + 2-dehydropantoate -> (R)-pantoate + NADP(+)  (cytoplasm)
   Genes: YALI0F20900g
   Note: Reaction curated in iYali4.0

9. pantothenate synthase, EC 6.3.2.1
   (R)-pantoate + ATP + beta-alanine -> (R)-pantothenate + AMP + diphosphate + H+  (cytoplasm)
   Genes: YALI0B06006g
   Note: Reaction included due to orthology and bidirectional BLAST with S. cerevisiae gene, added by getModelFromHomology

10. pantothenate kinase, EC 2.7.1.33
   (R)-pantothenate + ATP -> (R)-4'-phosphopantothenic acid + ADP + H+  (cytoplasm)
   Genes: YALI0D25476g
   Note: Reaction included due to orthology and bidirectional BLAST with S. cerevisiae gene, added by getModelFromHomology

11. phosphopantothenate-cysteine ligase, EC 6.3.2.5
   (R)-4'-phosphopantothenic acid + CTP + L-cysteine -> CMP + diphosphate + H+ + N-[(R)-4-phosphonopantothenoyl]-L-cysteine  (cytoplasm)
   Genes: YALI0C06996g
   Note: Reaction included due to bidirectional BLAST with S. cerevisiae gene, added by getModelFromHomology

12. phosphopantothenoylcysteine decarboxylase, EC 4.1.1.36
   H+ + N-[(R)-4-phosphonopantothenoyl]-L-cysteine -> CO2 + pantetheine 4'-phosphate  (cytoplasm)
   Genes: (YALI0E06413g and YALI0C06281g) or YALI0E06413g
   Note: Reaction included due to orthology and bidirectional BLAST with S. cerevisiae gene, added by getModelFromHomology, manual curated grRules

13. pantetheine-phosphate adenylyltransferase, EC 2.7.7.3
   ATP + H+ + pantetheine 4'-phosphate -> 3'-dephospho-CoA + diphosphate  (cytoplasm)
   Genes: YALI0D19426g
   Note: Reaction included due to orthology with S. cerevisiae gene, added by getModelFromHomology

14. 2-oxo-4-methyl-3-carboxypentanoate decarboxylation, EC 2.6.1.42
   (2S)-2-isopropyl-3-oxosuccinate + H+ -> 4-methyl-2-oxopentanoate + CO2  (cytoplasm)
   Genes: YALI0F19910g
   Note: Reaction included due to orthology and bidirectional BLAST with S. cerevisiae gene, added by getModelFromHomology

15. leucine transaminase, EC 2.6.1.42
   2-oxoglutarate + L-leucine <-> 4-methyl-2-oxopentanoate + L-glutamate  (cytoplasm)
   Genes: YALI0F19910g
   Note: Reaction included due to orthology and bidirectional BLAST with S. cerevisiae gene, added by getModelFromHomology

16. isoleucine transaminase, EC 2.6.1.42
   2-oxoglutarate + L-isoleucine <-> (S)-3-methyl-2-oxopentanoate + L-glutamate  (cytoplasm)
   Genes: YALI0F19910g
   Note: Reaction included due to orthology and bidirectional BLAST with S. cerevisiae gene, added by getModelFromHomology

17. valine transaminase, EC 2.6.1.42
   2-oxoglutarate + L-valine <-> 3-methyl-2-oxobutanoate + L-glutamate  (cytoplasm)
   Genes: YALI0F19910g
   Note: Reaction included due to orthology and bidirectional BLAST with S. cerevisiae gene, added by getModelFromHomology

18. 2-oxo-4-methyl-3-carboxypentanoate decarboxylation, EC 2.6.1.42
   (2S)-2-isopropyl-3-oxosuccinate + H+ -> 4-methyl-2-oxopentanoate + CO2  (mitochondrion)
   Genes: YALI0D01265g
   Note: Reaction included due to orthology and bidirectional BLAST with S. cerevisiae gene, added by getModelFromHomology

19. acetolactate synthase, EC 2.2.1.6
   H+ + 2 pyruvate -> 2-acetyllactic acid + CO2  (mitochondrion)
   Genes: YALI0C00253g or (YALI0C09636g and YALI0C00253g)
   Note: Reaction included due to orthology and bidirectional BLAST with S. cerevisiae gene, added by getModelFromHomology, manual curated grRules

20. acetohydroxy acid isomeroreductase, EC 1.1.1.86
   2-acetyllactic acid + H+ + NADPH -> (R)-2,3-dihydroxy-3-methylbutanoate + NADP(+)  (mitochondrion)
   Genes: YALI0D03135g
   Note: Reaction included due to orthology and bidirectional BLAST with S. cerevisiae gene, added by getModelFromHomology

21. dihydroxy-acid dehydratase (2,3-dihydroxy-3-methylbutanoate), EC 4.2.1.9
   (R)-2,3-dihydroxy-3-methylbutanoate -> 3-methyl-2-oxobutanoate + H2O  (mitochondrion)
   Genes: YALI0C23408g
   Note: Reaction included due to orthology and bidirectional BLAST with S. cerevisiae gene, added by getModelFromHomology

22. dephospho-CoA kinase, EC 2.7.1.24
   3'-dephospho-CoA + ATP -> ADP + CoA + H+  (mitochondrion)
   Genes: YALI0F09625g
   Note: Reaction included due to orthology and bidirectional BLAST with S. cerevisiae gene, added by getModelFromHomology

23. L-aminoadipate-semialdehyde dehydrogenase (NADPH), EC 1.2.1.31, 1.2.1.95, 2.7.8.7
   ATP + H+ + L-2-aminoadipate + NADPH -> AMP + diphosphate + L-allysine + NADP(+)  (cytoplasm)
   Genes: YALI0E06457g and YALI0E09306g
   Note: Reaction included due to orthology with S. cerevisiae gene, added by getModelFromHomology

24. ATP:pantothenate 4'-phosphotransferase, EC 2.7.1.33
   ATP + pantetheine -> ADP + H+ + pantetheine 4'-phosphate  (cytoplasm)
   Genes: YALI0D25476g
   Note: Reaction curated by previous model reconstruction (iNL895, iYL619_PCP, etc.)

25. ATP:pantothenate 4'-phosphotransferase, EC 2.7.1.33
   ATP + N-pantothenoylcysteine -> ADP + H+ + N-[(R)-4-phosphonopantothenoyl]-L-cysteine  (cytoplasm)
   Genes: YALI0D25476g
   Note: Reaction curated by previous model reconstruction (iNL895, iYL619_PCP, etc.)